De Novo Triacylglycerol Biosynthesis TG(10:0/i-17:0/14:0) (SMP0158919, PW160588)

Organism: Bos taurus
Category: Metabolite Pathway / Metabolic
Propagated by homology from SMP0032209

Summary
A triglyceride (TG, triacylglycerol, TAG, or triacylglyceride) is an ester derived from glycerol and three fatty acids. Triglycerides are the main constituents of body fat in humans and other animals, as well as vegetable fat. They are also present in the blood to enable the bidirectional transference of adipose fat and blood glucose from the liver, and are a major component of human skin oils. (Wikipedia) De novo biosynthesis of triglycerides is also known as the phosphatidic acid pathway, and it is mainly associated with the liver and adipose tissue. All membrane-localized enzymes are coloured dark green in the image. First, dihydroxyacetone phosphate (or glycerone phosphate) from glycolysis is used by the cytosolic enzyme glycerol-3-phosphate dehydrogenase [NAD(+)] to synthesize sn-glycerol 3-phosphate. Second, the mitochondrial outer membrane enzyme glycerol-3-phosphate acyltransferase esterifies an acyl-group to the sn-1 position of sn-glycerol 3-phosphate to form 1-acyl-sn-glycerol 3-phosphate (lysophosphatidic acid or LPA). The next three steps are localized to the endoplasmic reticulum membrane. The enzyme 1-acyl-sn-glycerol-3-phosphate acyltransferase converts LPA into phosphatidic acid (1,2-diacyl-sn-glycerol 3-phosphate) by esterifying an acyl-group to the sn-2 position of the glycerol backbone. Next, magnesium-dependent phosphatidate phosphatase catalyzes the conversion of phosphatidic acid into diacylglycerol. Last, the enzyme diacylglycerol O-acyltransferase synthesizes triacylglycerol from diacylglycerol and a fatty acyl-CoA.

Proteins
Glycerol-3-phosphate dehydrogenase [NAD(+)], cytoplasmic (GPD1, Q5EA88)

Metabolites
Coenzyme A; Decanoyl-CoA; DG(10:0/i-17:0/0:0); Dihydroxyacetone phosphate; Glycerol 3-phosphate; Hydrogen Ion; Isoheptadecanoyl-CoA; LysoPA(10:0/0:0); NAD; NADH; PA(10:0/i-17:0); Phosphate; Tetradecanoyl-CoA ; TG(10:0/i-17:0/14:0); Water

Reactions among these elements
1. Dihydroxyacetone phosphate + NADH => Glycerol 3-phosphate + NAD; catalysed by Glycerol-3-phosphate dehydrogenase [NAD(+)], cytoplasmic (GPD1)
2. Decanoyl-CoA + Glycerol 3-phosphate => Coenzyme A + LysoPA(10:0/0:0); catalysed by Glycerol-3-phosphate acyltransferase (GNPAT), glycerol-3-phosphate acyltransferase
3. LysoPA(10:0/0:0) + Isoheptadecanoyl-CoA => Coenzyme A + PA(10:0/i-17:0); catalysed by 1-Acyl-sn-glycerol-3-phosphate acyltransferase (AGPAT1)
4. PA(10:0/i-17:0) + Water => DG(10:0/i-17:0/0:0) + Phosphate; catalysed by Phosphatidate phosphatase
5. DG(10:0/i-17:0/0:0) + Tetradecanoyl-CoA  => TG(10:0/i-17:0/14:0) + Coenzyme A; catalysed by Diacylglycerol O-acyltransferase

References
PMID 16305752, PMID 16276094, PMID 11860120, PMID 19393038, PMID 11827942, PMID 12077321